One subsystem of Results_151012_ethanol_0.25_iMM904_NADcorrected_1127_FTHFLm_YPEtoh (tlawrence3/Tasmanian-Devil), a genome-scale metabolic model of Saccharomyces cerevisiae S288C: 5 reactions and 8 genes.
The model file names no subsystems; reactions are grouped by the subsystem or pathway that their identifiers have in BiGG, VMH, KEGG or MetaCyc, so a group may be only a fragment of its pathway.

1. Adenylyl-sulfate kinase, EC 2.7.1.25
   Adenosine 5 phosphosulfate + ATP → ADP + H + 3 Phosphoadenylyl sulfate  (cytosol)
   Genes: MET14 [YKL001C]

2. Phosphoadenylyl-sulfate reductase (thioredoxin), EC 1.8.4.8
   3 Phosphoadenylyl sulfate + Reduced_thioredoxin → 2 H + Adenosine 3 5 bisphosphate + Sulfite + Oxidized_thioredoxin  (cytosol)
   Genes: (MET16 [YPR167C] and TRX1 [YLR043C]) or (MET16 [YPR167C] and TRX2 [YGR209C])

3. 3',5'-bisphosphate nucleotidase, EC 3.1.3.7, 3.1.3.97
   H2O + Adenosine 3 5 bisphosphate → AMP + Phosphate  (cytosol)
   Genes: MET22 [YOL064C]

4. Sulfite reductase (NADPH2), EC 1.8.1.2
   3 H2O + Hydrogen_sulfide + 3 Nicotinamide adenine dinucleotide phosphate ⇌ 5 H + 3 Nicotinamide adenine dinucleotide phosphate reduced + Sulfite  (cytosol)
   Genes: MET10 [YFR030W] or MET5 [YJR137C]

5. Cysteine synthase, EC 2.5.1.47, 2.5.1.65
   O Acetyl L serine + Hydrogen_sulfide → Acetate + L_Cysteine + H  (cytosol)
   Genes: MCY1 [YGR012W]

Subsystem: Cysteine Metabolism